Transport in an organism or community that the file does not name (part 11 of 47)
Subsystem of consensus_com (YunliEricHsieh/IMIC), a genome-scale metabolic model of an organism or community that the file does not name. It holds 9948 reactions and 4651 genes.
The model file names no subsystems; reactions are grouped by the subsystem or pathway that their identifiers have in BiGG, VMH, KEGG or MetaCyc, so a group may be only a fragment of its pathway.

2123. MNXR153252_c9_r
   CO-e0 [extracellular space] + MNXM1 [cytosol_9] => H+ [extracellular space] + MNXM726638 [cytosol_9]

2124. MNXR153252_c9
   H+ [extracellular space] + MNXM726638 [cytosol_9] => CO-e0 [extracellular space] + MNXM1 [cytosol_9]

2125. MNXR96437_c9_r
   Calcium [extracellular space] + MNXM1 [cytosol_9] => H+ [extracellular space] + MNXM128 [cytosol_9]
   Genes: HLX52_12750

2126. MNXR96460_e9
   Sodium [extracellular space] + MNXM128 [cytosol_9] => Calcium [extracellular space] + MNXM27 [cytosol_9]
   Genes: HLX52_12105

2127. MNXR96434_c2
   Calcium [extracellular space] + H2O [cytosol_2] + MNXM3 [cytosol_2] => MNXM1 [cytosol_2] + MNXM40333 [cytosol_2] + MNXM9 [cytosol_2] + MNXM128 [cytosol_2]
   Genes: HLX44_RS02510 or HLX44_RS06045 or HLX44_RS07550 or HLX44_RS07920

2128. MNXR96435_e2
   H2O [cytosol_2] + MNXM3 [cytosol_2] + MNXM128 [cytosol_2] => Calcium [extracellular space] + MNXM1 [cytosol_2] + MNXM40333 [cytosol_2] + MNXM9 [cytosol_2]
   Genes: HLX44_RS07920

2129. MNXR96434_e9
   Calcium [extracellular space] + H2O [cytosol_9] + MNXM3 [cytosol_9] => MNXM1 [cytosol_9] + MNXM9 [cytosol_9] + MNXM40333 [cytosol_9] + MNXM128 [cytosol_9]
   Genes: HLX52_03410 or HLX52_08065

2130. MNXR96435_c9
   H2O [cytosol_9] + MNXM3 [cytosol_9] + MNXM128 [cytosol_9] => Calcium [extracellular space] + MNXM1 [cytosol_9] + MNXM9 [cytosol_9] + MNXM40333 [cytosol_9]
   Genes: HLX52_00290 or HLX52_00495 or HLX52_00705

2131. MNXR96460_e9_r
   Calcium [extracellular space] + MNXM27 [cytosol_9] => Sodium [extracellular space] + MNXM128 [cytosol_9]

2132. MNXR96437_c9
   H+ [extracellular space] + MNXM128 [cytosol_9] => Calcium [extracellular space] + MNXM1 [cytosol_9]
   Genes: HLX52_12750

2133. MNXR96434_c6
   Calcium [extracellular space] + MNXM3 [cytosol_6] + H2O [cytosol_6] => MNXM1 [cytosol_6] + MNXM40333 [cytosol_6] + MNXM9 [cytosol_6] + MNXM128 [cytosol_6]
   Genes: HLX48_RS13800

2134. MNXR96460_e6
   Sodium [extracellular space] + MNXM128 [cytosol_6] => Calcium [extracellular space] + MNXM27 [cytosol_6]
   Genes: HLX48_RS07570

2135. MNXR96460_e6_r
   Calcium [extracellular space] + MNXM27 [cytosol_6] => Sodium [extracellular space] + MNXM128 [cytosol_6]
   Genes: HLX48_RS07570

2136. MNXR96435_c6
   MNXM3 [cytosol_6] + H2O [cytosol_6] + MNXM128 [cytosol_6] => Calcium [extracellular space] + MNXM1 [cytosol_6] + MNXM40333 [cytosol_6] + MNXM9 [cytosol_6]
   Genes: HLX48_RS13800

2137. MNXR96437_c6_r
   Calcium [extracellular space] + MNXM1 [cytosol_6] => H+ [extracellular space] + MNXM128 [cytosol_6]
   Genes: HLX48_RS07570 and HLX48_RS07365

2138. MNXR96437_c6
   H+ [extracellular space] + MNXM128 [cytosol_6] => Calcium [extracellular space] + MNXM1 [cytosol_6]
   Genes: HLX48_RS07570 and HLX48_RS07365

2139. MNXR96434_e5
   Calcium [extracellular space] + MNXM3 [cytosol_5] + H2O [cytosol_5] => MNXM1 [cytosol_5] + MNXM9 [cytosol_5] + MNXM40333 [cytosol_5] + MNXM128 [cytosol_5]

2140. MNXR96435_c5
   MNXM3 [cytosol_5] + H2O [cytosol_5] + MNXM128 [cytosol_5] => Calcium [extracellular space] + MNXM1 [cytosol_5] + MNXM9 [cytosol_5] + MNXM40333 [cytosol_5]
   Genes: HLX47_RS06115

2141. MNXR96437_c5_r
   Calcium [extracellular space] + 2 MNXM1 [cytosol_5] => 2 H+ [extracellular space] + MNXM128 [cytosol_5]
   Genes: HLX47_RS04985

2142. MNXR96437_c5
   2 H+ [extracellular space] + MNXM128 [cytosol_5] => Calcium [extracellular space] + 2 MNXM1 [cytosol_5]
   Genes: HLX47_RS04985

2143. MNXR96434_e8
   Calcium [extracellular space] + H2O [cytosol_8] + MNXM3 [cytosol_8] => MNXM1 [cytosol_8] + MNXM9 [cytosol_8] + MNXM40333 [cytosol_8] + MNXM128 [cytosol_8]
   Genes: HLX50_00170

2144. MNXR96460_e8
   Sodium [extracellular space] + MNXM128 [cytosol_8] => Calcium [extracellular space] + MNXM27 [cytosol_8]
   Genes: HLX50_10450 or HLX50_13375 or HLX50_14985

2145. MNXR96460_e8_r
   Calcium [extracellular space] + MNXM27 [cytosol_8] => Sodium [extracellular space] + MNXM128 [cytosol_8]
   Genes: HLX50_10450 or HLX50_13375 or HLX50_14985

2146. MNXR96435_c8
   H2O [cytosol_8] + MNXM3 [cytosol_8] + MNXM128 [cytosol_8] => Calcium [extracellular space] + MNXM1 [cytosol_8] + MNXM9 [cytosol_8] + MNXM40333 [cytosol_8]
   Genes: HLX50_00170 or HLX50_05900 or HLX50_07305

2147. MNXR96437_c8_r
   Calcium [extracellular space] + MNXM1 [cytosol_8] => H+ [extracellular space] + MNXM128 [cytosol_8]
   Genes: HLX50_14985 and HLX50_10450

2148. MNXR96437_c8
   H+ [extracellular space] + MNXM128 [cytosol_8] => Calcium [extracellular space] + MNXM1 [cytosol_8]
   Genes: HLX50_14985 and HLX50_10450

2149. MNXR96434_e12
   Calcium [extracellular space] + H2O [cytosol_12] + MNXM3 [cytosol_12] => MNXM1 [cytosol_12] + MNXM40333 [cytosol_12] + MNXM9 [cytosol_12] + MNXM128 [cytosol_12]
   Genes: HLV32_RS07220

2150. MNXR96435_e12
   H2O [cytosol_12] + MNXM3 [cytosol_12] + MNXM128 [cytosol_12] => Calcium [extracellular space] + MNXM1 [cytosol_12] + MNXM40333 [cytosol_12] + MNXM9 [cytosol_12]
   Genes: HLV32_RS01460

2151. MNXR96434_e14
   Calcium [extracellular space] + H2O [cytosol_14] + MNXM3 [cytosol_14] => MNXM1 [cytosol_14] + MNXM9 [cytosol_14] + MNXM40333 [cytosol_14] + MNXM128 [cytosol_14]

2152. MNXR96460_e14
   Sodium [extracellular space] + MNXM128 [cytosol_14] => Calcium [extracellular space] + MNXM27 [cytosol_14]
   Genes: HLV39_RS00465

2153. MNXR96460_e14_r
   Calcium [extracellular space] + MNXM27 [cytosol_14] => Sodium [extracellular space] + MNXM128 [cytosol_14]
   Genes: HLV39_RS00465

2154. MNXR96435_c14
   H2O [cytosol_14] + MNXM3 [cytosol_14] + MNXM128 [cytosol_14] => Calcium [extracellular space] + MNXM1 [cytosol_14] + MNXM9 [cytosol_14] + MNXM40333 [cytosol_14]
   Genes: HLV39_RS08945 or HLV39_RS09320

2155. MNXR96437_c14_r
   Calcium [extracellular space] + MNXM1 [cytosol_14] => H+ [extracellular space] + MNXM128 [cytosol_14]
   Genes: HLV39_RS00465

2156. MNXR96437_c14
   H+ [extracellular space] + MNXM128 [cytosol_14] => Calcium [extracellular space] + MNXM1 [cytosol_14]
   Genes: HLV39_RS00465

2157. MNXR96744_e4
   H+ [extracellular space] + Citrate [extracellular space] + Calcium [extracellular space] => MNXM1 [cytosol_4] + MNXM1107753 [cytosol_4] + MNXM128 [cytosol_4]
   Genes: HLX46_RS04645

2158. MNXR96746_c4_r
   3 MNXM1 [cytosol_4] + MNXM1107753 [cytosol_4] => 3 H+ [extracellular space] + Citrate [extracellular space]
   Genes: HLX46_RS04645 or HLX46_RS12605 or HLX46_RS13555 or HLX46_RS13800

2159. MNXR96748_e6
   Citrate [extracellular space] + Sodium [extracellular space] => MNXM27 [cytosol_6] + MNXM1107753 [cytosol_6]
   Genes: HLX48_RS00040 and HLX48_RS00045 and HLX48_RS00050

2160. MNXR96746_c6_r
   3 MNXM1 [cytosol_6] + MNXM1107753 [cytosol_6] => 3 H+ [extracellular space] + Citrate [extracellular space]
   Genes: HLX48_RS00050 or HLX48_RS05730

2161. MNXR96756_e6
   Citrate [extracellular space] => MNXM1107753 [cytosol_6]
   Genes: HLX48_RS00040 and HLX48_RS00045 and HLX48_RS00050

2162. transport of citrate [extraorganism-cytosol](secondary symport)
   MNXM1 [cytosol_6] + MNXM1107753 [cytosol_6] => H+ [extracellular space] + Citrate [extracellular space]
   Genes: HLX48_RS00050 or HLX48_RS05730

2163. MNXR96746_c6
   3 H+ [extracellular space] + Citrate [extracellular space] => 3 MNXM1 [cytosol_6] + MNXM1107753 [cytosol_6]
   Genes: HLX48_RS00050 or HLX48_RS05730

2164. MNXR137678_c6
   5 MNXM1 [cytosol_6] + MNXM10 [cytosol_6] + MNXM1755 [cytosol_6] => 4 H+ [extracellular space] + MNXM8 [cytosol_6] + MNXM1843 [cytosol_6]
   Genes: HLX48_RS03605 or HLX48_RS03620 or HLX48_RS06045 or HLX48_RS07210 or HLX48_RS09040 and HLX48_RS06055 and HLX48_RS09030 and HLX48_RS13940 and HLX48_RS13945

2165. MNXR137678_c6_r
   4 H+ [extracellular space] + MNXM8 [cytosol_6] + MNXM1843 [cytosol_6] => 5 MNXM1 [cytosol_6] + MNXM10 [cytosol_6] + MNXM1755 [cytosol_6]
   Genes: HLX48_RS03605 or HLX48_RS03620 or HLX48_RS06045 or HLX48_RS07210 or HLX48_RS09040 and HLX48_RS06055 and HLX48_RS09030 and HLX48_RS13940 and HLX48_RS13945

2166. MNXR104805_e6
   2 H+ [extracellular space] + MNXM5 [cytosol_6] + MNXM10 [cytosol_6] => 2 MNXM1 [cytosol_6] + MNXM738702 [cytosol_6] + MNXM8 [cytosol_6]
   Genes: HLX48_RS09505 and HLX48_RS09510

2167. MNXR142948_c6
   MNXM1 [cytosol_6] + MNXM738432 [cytosol_6] => H+ [extracellular space] + Deoxycholate-e0 [extracellular space]
   Genes: HLX48_RS05345 or HLX48_RS05660 or HLX48_RS05730

2168. MNXR142948_c5_r
   H+ [extracellular space] + Deoxycholate-e0 [extracellular space] => MNXM1 [cytosol_5] + MNXM738432 [cytosol_5]
   Genes: HLX47_RS03970 or HLX47_RS06200

2169. MNXR97032_e5
   2 MNXM1 [cytosol_5] + 0.5 MNXM735438 [cytosol_5] + MNXM223 [cytosol_5] => 2 H+ [extracellular space] + H2O [cytosol_5] + MNXM509 [cytosol_5]
   Genes: HLX47_RS00835

2170. MNXR100754_c5
   2 MNXM1 [cytosol_5] + MNXM509 [cytosol_5] + MNXM1108018 [cytosol_5] => 2 H+ [extracellular space] + MNXM223 [cytosol_5]
   Genes: HLX47_RS00360 or HLX47_RS03600 or HLX47_RS12020 and HLX47_RS02780 and HLX47_RS02775 or HLX47_RS10090

2171. MNXR145790_c5
   2 MNXM1 [cytosol_5] + MNXM223 [cytosol_5] + MNXM732398 [cytosol_5] => 2 H+ [extracellular space] + H2O [cytosol_5] + MNXM509 [cytosol_5] + MNXM107 [cytosol_5]
   Genes: HLX47_RS04725 and HLX47_RS04730 and HLX47_RS04740 and HLX47_RS04735 or HLX47_RS04755

2172. MNXR97037_e5
   2 MNXM1 [cytosol_5] + 0.5 MNXM735438 [cytosol_5] + MNXM12233 [cytosol_5] => 2 H+ [extracellular space] + H2O [cytosol_5] + MNXM12236 [cytosol_5]
   Genes: (HLX47_RS10130 and HLX47_RS10135) or (HLX47_RS09980 and HLX47_RS10260 and HLX47_RS12780)

2173. MNXR102059_e5
   2 MNXM1 [cytosol_5] + MNXM12233 [cytosol_5] + MNXM732398 [cytosol_5] => 2 H+ [extracellular space] + H2O [cytosol_5] + MNXM12236 [cytosol_5] + MNXM107 [cytosol_5]
   Genes: (HLX47_RS04755 and HLX47_RS04750) or (HLX47_RS04740 and HLX47_RS04735 and HLX47_RS04730 and HLX47_RS04725)

2174. MNXR100951_c5
   Potassium [extracellular space] + MNXM1 [cytosol_5] => H+ [extracellular space] + MNXM95 [cytosol_5]
   Genes: HLX47_RS01145 or HLX47_RS01110 or HLX47_RS03720 or HLX47_RS04990 or HLX47_RS06235 or HLX47_RS12075

2175. MNXR101907_c5
   Sodium [extracellular space] + MNXM95 [cytosol_5] => Potassium [extracellular space] + MNXM27 [cytosol_5]
   Genes: HLX47_RS01145 or HLX47_RS01110 or HLX47_RS03720 or HLX47_RS04990 or HLX47_RS06235 or HLX47_RS12075

2176. MNXR101369_e5
   2 H+ [extracellular space] + L-Malate [extracellular space] + MNXM27 [cytosol_5] + MNXM731835 [cytosol_5] => Sodium [extracellular space] + L-Lactate [extracellular space] + 2 MNXM1 [cytosol_5] + MNXM1107192 [cytosol_5]
   Genes: HLX47_RS04160

2177. MNXR101373_e5
   H+ [extracellular space] + MNXM1107192 [cytosol_5] => L-Malate [extracellular space] + MNXM1 [cytosol_5]
   Genes: HLX47_RS09030 or HLX47_RS08950

2178. MNXR101369_e6
   2 H+ [extracellular space] + L-Malate [extracellular space] + MNXM27 [cytosol_6] + MNXM731835 [cytosol_6] => Sodium [extracellular space] + L-Lactate [extracellular space] + 2 MNXM1 [cytosol_6] + MNXM1107192 [cytosol_6]
   Genes: HLX48_RS01770

2179. MNXR101368_c6_r
   2 MNXM27 [cytosol_6] + MNXM1107192 [cytosol_6] => L-Malate [extracellular space] + 2 Sodium [extracellular space]
   Genes: HLX48_RS01770 or HLX48_RS07055 or HLX48_RS09700 or HLX48_RS12780

2180. MNXR101368_c6
   L-Malate [extracellular space] + 2 Sodium [extracellular space] => 2 MNXM27 [cytosol_6] + MNXM1107192 [cytosol_6]
   Genes: HLX48_RS01770 or HLX48_RS07055 or HLX48_RS09700 or HLX48_RS12780

2181. MNXR101372_c6_r
   2 MNXM1 [cytosol_6] + MNXM1107192 [cytosol_6] => 2 H+ [extracellular space] + L-Malate [extracellular space]
   Genes: HLX48_RS01770 or HLX48_RS07055 or HLX48_RS09700 or HLX48_RS12780

2182. MNXR101372_c6
   2 H+ [extracellular space] + L-Malate [extracellular space] => 2 MNXM1 [cytosol_6] + MNXM1107192 [cytosol_6]
   Genes: HLX48_RS01770 or HLX48_RS07055 or HLX48_RS09700 or HLX48_RS12780

2183. rxn90055_c6
   4 Sodium [extracellular space] + MNXM1 [cytosol_6] + MNXM40333 [cytosol_6] + MNXM9 [cytosol_6] => MNXM3 [cytosol_6] + H2O [cytosol_6] + 4 MNXM27 [cytosol_6]
   Genes: HLX48_RS08390 and HLX48_RS08380

2184. MNXR101802_e6
   MNXM3 [cytosol_6] + H2O [cytosol_6] + MNXM27 [cytosol_6] => Sodium [extracellular space] + MNXM1 [cytosol_6] + MNXM40333 [cytosol_6] + MNXM9 [cytosol_6]
   Genes: HLX48_RS10540

2185. rxn90057_c6
   4 MNXM1 [cytosol_6] + 2 MNXM169 [cytosol_6] => 2 H+ [extracellular space] + 2 MNXM178 [cytosol_6] + MNXM1108018 [cytosol_6]
   Genes: HLX48_RS05685 and HLX48_RS06720 and HLX48_RS09265

2186. MNXR100495_e6_r
   MNXM1108018 [cytosol_6] => Hydrogen [extracellular space]
   Genes: HLX48_RS13945 (can also be spontaneous)

2187. MNXR100495_e6
   Hydrogen [extracellular space] => MNXM1108018 [cytosol_6]
   Genes: HLX48_RS13945 (can also be spontaneous)

2188. rxn90057_c6_r
   2 H+ [extracellular space] + 2 MNXM178 [cytosol_6] + MNXM1108018 [cytosol_6] => 4 MNXM1 [cytosol_6] + 2 MNXM169 [cytosol_6]
   Genes: HLX48_RS05685 and HLX48_RS06720 and HLX48_RS09265

2189. MNXR97032_c6
   2 MNXM1 [cytosol_6] + 0.5 MNXM735438 [cytosol_6] + MNXM223 [cytosol_6] => 2 H+ [extracellular space] + H2O [cytosol_6] + MNXM509 [cytosol_6]
   Genes: HLX48_RS07375 or HLX48_RS09085 or HLX48_RS07370 or HLX48_RS07655 or HLX48_RS07650

2190. MNXR151674_c6
   6 MNXM1 [cytosol_6] + 0.5 MNXM735438 [cytosol_6] + 2 MNXM731962 [cytosol_6] => 4 H+ [extracellular space] + H2O [cytosol_6] + 2 MNXM731953 [cytosol_6]
   Genes: HLX48_RS05150 and HLX48_RS05145 and HLX48_RS05135

2191. MNXR103053_c6
   MNXM1 [cytosol_6] + MNXM734864 [cytosol_6] => H+ [extracellular space] + (R)-Pantothenate [extracellular space]

2192. MNXR103053_e2
   H+ [extracellular space] + (R)-Pantothenate [extracellular space] => MNXM1 [cytosol_2] + MNXM734864 [cytosol_2]
   Genes: HLX44_RS14300

2193. MNXR103054_e2
   Sodium [extracellular space] + (R)-Pantothenate [extracellular space] => MNXM27 [cytosol_2] + MNXM734864 [cytosol_2]
   Genes: HLX44_RS17115

2194. MNXR103053_c9
   H+ [extracellular space] + (R)-Pantothenate [extracellular space] => MNXM1 [cytosol_9] + MNXM734864 [cytosol_9]

2195. MNXR104030_c9_r
   MNXM1 [cytosol_9] + MNXM270 [cytosol_9] => H+ [extracellular space] + Riboflavin-e0 [extracellular space]

2196. Riboflavin permease
   Riboflavin-e0 [extracellular space] => Riboflavin C17H20N4O6 [c 13]
   Genes: HLV40_RS16435

2197. Riboflavin permease
   Riboflavin C17H20N4O6 [c 13] => Riboflavin-e0 [extracellular space]
   Genes: HLV40_RS03355 or HLV40_RS04225

2198. riboflavin transport in via proton symport
   H+ [extracellular space] + Riboflavin-e0 [extracellular space] => H+ [c 13] + Riboflavin C17H20N4O6 [c 13]
   Genes: HLV40_RS06690

2199. MNXR104030_e1
   H+ [extracellular space] + Riboflavin-e0 [extracellular space] => MNXM1 [cytosol_1] + MNXM270 [cytosol_1]
   Genes: HLX43_00530 or (HLX43_00520 and HLX43_00530) or (HLX43_04835 and HLX43_15755 and HLX43_15760) or (HLX43_12965 and HLX43_12970 and HLX43_12975 and HLX43_12980)

2200. MNXR104030_e10
   H+ [extracellular space] + Riboflavin-e0 [extracellular space] => MNXM1 [cytosol_10] + MNXM270 [cytosol_10]
   Genes: HLX51_14875

2201. MNXR104030_e7
   H+ [extracellular space] + Riboflavin-e0 [extracellular space] => MNXM1 [cytosol_7] + MNXM270 [cytosol_7]
   Genes: HLX49_RS06865 and HLX49_RS13405 and HLX49_RS13395 and HLX49_RS13400

2202. MNXR104030_e2
   H+ [extracellular space] + Riboflavin-e0 [extracellular space] => MNXM1 [cytosol_2] + MNXM270 [cytosol_2]
   Genes: HLX44_RS01430 or (HLX44_RS01430 and HLX44_RS20735 and HLX44_RS20725)

2203. MNXR104033_c2_r
   MNXM270 [cytosol_2] => Riboflavin-e0 [extracellular space]
   Genes: HLX44_RS01430

2204. MNXR104033_c2
   Riboflavin-e0 [extracellular space] => MNXM270 [cytosol_2]
   Genes: HLX44_RS01430

2205. MNXR104030_c9
   H+ [extracellular space] + Riboflavin-e0 [extracellular space] => MNXM1 [cytosol_9] + MNXM270 [cytosol_9]

2206. MNXR96334_c9_r
   MNXM1 [cytosol_9] + MNXM304 [cytosol_9] => H+ [extracellular space] + BIOT [extracellular space]

2207. MNXR96334_c10
   H+ [extracellular space] + BIOT [extracellular space] => MNXM1 [cytosol_10] + MNXM304 [cytosol_10]

2208. MNXR96333_e10
   MNXM304 [cytosol_10] => BIOT [extracellular space]

2209. MNXR96333_e10_r
   BIOT [extracellular space] => MNXM304 [cytosol_10]

2210. MNXR134811_e7
   BIOT [extracellular space] + H2O [cytosol_7] + MNXM3 [cytosol_7] => MNXM1 [cytosol_7] + MNXM9 [cytosol_7] + MNXM40333 [cytosol_7] + MNXM304 [cytosol_7]
   Genes: HLX49_RS13405 and HLX49_RS13395 and HLX49_RS13400

2211. MNXR96333_e7
   MNXM304 [cytosol_7] => BIOT [extracellular space]

2212. MNXR96334_e7
   H+ [extracellular space] + BIOT [extracellular space] => MNXM1 [cytosol_7] + MNXM304 [cytosol_7]
   Genes: HLX49_RS13325

2213. MNXR96333_e7_r
   BIOT [extracellular space] => MNXM304 [cytosol_7]

2214. MNXR134811_e2
   BIOT [extracellular space] + H2O [cytosol_2] + MNXM3 [cytosol_2] => MNXM1 [cytosol_2] + MNXM40333 [cytosol_2] + MNXM9 [cytosol_2] + MNXM304 [cytosol_2]
   Genes: HLX44_RS20735 and HLX44_RS20725

2215. MNXR96333_e2
   MNXM304 [cytosol_2] => BIOT [extracellular space]

2216. MNXR96334_e2
   H+ [extracellular space] + BIOT [extracellular space] => MNXM1 [cytosol_2] + MNXM304 [cytosol_2]
   Genes: HLX44_RS06855

2217. MNXR96333_e2_r
   BIOT [extracellular space] => MNXM304 [cytosol_2]

2218. MNXR96334_c9
   H+ [extracellular space] + BIOT [extracellular space] => MNXM1 [cytosol_9] + MNXM304 [cytosol_9]

2219. MNXR190762_c9_r
   MNXM1 [cytosol_9] + MNXM9 [cytosol_9] + MNXM40333 [cytosol_9] + MNXM1104756 [cytosol_9] => Cbl [extracellular space] + H2O [cytosol_9] + MNXM3 [cytosol_9]

2220. MNXR190762_c2
   Cbl [extracellular space] + H2O [cytosol_2] + MNXM3 [cytosol_2] => MNXM1 [cytosol_2] + MNXM40333 [cytosol_2] + MNXM9 [cytosol_2] + MNXM1104756 [cytosol_2]
   Genes: HLX44_RS06225 or HLX44_RS06220 or HLX44_RS06215

2221. MNXR190762_c9
   Cbl [extracellular space] + H2O [cytosol_9] + MNXM3 [cytosol_9] => MNXM1 [cytosol_9] + MNXM9 [cytosol_9] + MNXM40333 [cytosol_9] + MNXM1104756 [cytosol_9]

2222. MNXR104850_c9_r
   MNXM1 [cytosol_9] + MNXM142 [cytosol_9] => H+ [extracellular space] + L-Threonine [extracellular space]

2223. MNXR104850_c9
   H+ [extracellular space] + L-Threonine [extracellular space] => MNXM1 [cytosol_9] + MNXM142 [cytosol_9]

2224. MNXR104851_e9
   H+ [extracellular space] + MNXM142 [cytosol_9] => L-Threonine [extracellular space] + MNXM1 [cytosol_9]
   Genes: HLX52_13700

2225. MNXR104849_e6
   L-Threonine [extracellular space] + MNXM3 [cytosol_6] + H2O [cytosol_6] => MNXM1 [cytosol_6] + MNXM40333 [cytosol_6] + MNXM9 [cytosol_6] + MNXM142 [cytosol_6]
   Genes: HLX48_RS02595 or HLX48_RS05260 or HLX48_RS06195 or (HLX48_RS03775 and HLX48_RS03790 and HLX48_RS07685 and HLX48_RS12790)

2226. MNXR104850_c6_r
   MNXM1 [cytosol_6] + MNXM142 [cytosol_6] => H+ [extracellular space] + L-Threonine [extracellular space]

2227. MNXR104842_e6
   L-Threonine [extracellular space] + Sodium [extracellular space] => MNXM27 [cytosol_6] + MNXM142 [cytosol_6]
   Genes: HLX48_RS09700

2228. MNXR101803_e6
   H+ [extracellular space] + MNXM27 [cytosol_6] => Sodium [extracellular space] + MNXM1 [cytosol_6]
   Genes: HLX48_RS03605 or HLX48_RS03610 or HLX48_RS03615 or HLX48_RS03620 or HLX48_RS03625 or HLX48_RS04210 or HLX48_RS06065 or HLX48_RS06070

2229. MNXR190866_c6_r
   MNXM1 [cytosol_6] + MNXM1104207 [cytosol_6] => H+ [extracellular space] + Cytidine [extracellular space]
   Genes: HLX48_RS12375

2230. MNXR190866_e9
   H+ [extracellular space] + Cytidine [extracellular space] => MNXM1 [cytosol_9] + MNXM1104207 [cytosol_9]
   Genes: HLX52_14015

2231. MNXR104352_c9_r
   MNXM1 [cytosol_9] + MNXM737787 [cytosol_9] => H+ [extracellular space] + L-Serine [extracellular space]

2232. MNXR104352_c9
   H+ [extracellular space] + L-Serine [extracellular space] => MNXM1 [cytosol_9] + MNXM737787 [cytosol_9]

2233. MNXR103340_c9_r
   MNXM1 [cytosol_9] + MNXM118 [cytosol_9] => H+ [extracellular space] + Putrescine [extracellular space]

2234. MNXR103338_e10
   Putrescine [extracellular space] + H2O [cytosol_10] + MNXM3 [cytosol_10] => MNXM1 [cytosol_10] + MNXM40333 [cytosol_10] + MNXM9 [cytosol_10] + MNXM118 [cytosol_10]
   Genes: HLX51_03445 or HLX51_05470

2235. MNXR103341_c10
   H+ [extracellular space] + MNXM118 [cytosol_10] => Putrescine [extracellular space] + MNXM1 [cytosol_10]
   Genes: HLX51_09455 or HLX51_13925

2236. MNXR103340_e10
   H+ [extracellular space] + Putrescine [extracellular space] => MNXM1 [cytosol_10] + MNXM118 [cytosol_10]
   Genes: HLX51_03310 or HLX51_13925

2237. MNXR103338_e7
   Putrescine [extracellular space] + H2O [cytosol_7] + MNXM3 [cytosol_7] => MNXM1 [cytosol_7] + MNXM9 [cytosol_7] + MNXM40333 [cytosol_7] + MNXM118 [cytosol_7]
   Genes: HLX49_RS02175 or HLX49_RS03145 or HLX49_RS03320

2238. MNXR103341_c7
   H+ [extracellular space] + MNXM118 [cytosol_7] => Putrescine [extracellular space] + MNXM1 [cytosol_7]
   Genes: HLX49_RS11100

2239. MNXR103340_c7
   H+ [extracellular space] + Putrescine [extracellular space] => MNXM1 [cytosol_7] + MNXM118 [cytosol_7]
   Genes: HLX49_RS11100

2240. MNXR103336_e2
   Putrescine [extracellular space] + MNXM741175 [cytosol_2] => Ornithine [extracellular space] + MNXM118 [cytosol_2]
   Genes: HLX44_RS03050

2241. MNXR95553_e2
   Agmatine [extracellular space] + MNXM118 [cytosol_2] => Putrescine [extracellular space] + MNXM328 [cytosol_2]
   Genes: HLX44_RS04510

2242. MNXR103338_e2
   Putrescine [extracellular space] + H2O [cytosol_2] + MNXM3 [cytosol_2] => MNXM1 [cytosol_2] + MNXM40333 [cytosol_2] + MNXM9 [cytosol_2] + MNXM118 [cytosol_2]
   Genes: HLX44_RS04675 or HLX44_RS04680 or HLX44_RS14135 or HLX44_RS20660 or (HLX44_RS04685 and HLX44_RS04670 and HLX44_RS04680)

2243. MNXR103341_c2
   H+ [extracellular space] + MNXM118 [cytosol_2] => Putrescine [extracellular space] + MNXM1 [cytosol_2]
   Genes: HLX44_RS00085 or HLX44_RS11245 or HLX44_RS17515

2244. MNXR103340_e2
   H+ [extracellular space] + Putrescine [extracellular space] => MNXM1 [cytosol_2] + MNXM118 [cytosol_2]
   Genes: HLX44_RS00085

2245. MNXR103336_e2_r
   Ornithine [extracellular space] + MNXM118 [cytosol_2] => Putrescine [extracellular space] + MNXM741175 [cytosol_2]
   Genes: HLX44_RS03050

2246. MNXR95553_e2_r
   Putrescine [extracellular space] + MNXM328 [cytosol_2] => Agmatine [extracellular space] + MNXM118 [cytosol_2]
   Genes: HLX44_RS04510

2247. MNXR95553_e14
   Agmatine [extracellular space] + MNXM118 [cytosol_14] => Putrescine [extracellular space] + MNXM328 [cytosol_14]

2248. MNXR103336_e9
   Putrescine [extracellular space] + MNXM741175 [cytosol_9] => Ornithine [extracellular space] + MNXM118 [cytosol_9]
   Genes: HLX52_02300 or HLX52_04740 or HLX52_11165

2249. MNXR103336_e9_r
   Ornithine [extracellular space] + MNXM118 [cytosol_9] => Putrescine [extracellular space] + MNXM741175 [cytosol_9]
   Genes: HLX52_03095

2250. MNXR103338_e9
   Putrescine [extracellular space] + H2O [cytosol_9] + MNXM3 [cytosol_9] => MNXM1 [cytosol_9] + MNXM9 [cytosol_9] + MNXM40333 [cytosol_9] + MNXM118 [cytosol_9]
   Genes: HLX52_03095

2251. MNXR105188_c9_r
   MNXM1 [cytosol_9] + MNXM199 [cytosol_9] => H+ [extracellular space] + L-Valine [extracellular space]

2252. MNXR105187_e9
   L-Valine [extracellular space] + H2O [cytosol_9] + MNXM3 [cytosol_9] => MNXM1 [cytosol_9] + MNXM9 [cytosol_9] + MNXM40333 [cytosol_9] + MNXM199 [cytosol_9]
   Genes: HLX52_04135

2253. MNXR146002_c9_r
   MNXM1 [cytosol_9] + MNXM741664 [cytosol_9] => H+ [extracellular space] + L-Phenylalanine [extracellular space]

2254. MNXR146002_c10
   H+ [extracellular space] + L-Phenylalanine [extracellular space] => MNXM1 [cytosol_10] + MNXM741664 [cytosol_10]
   Genes: HLX51_13925

2255. MNXR123979_e7
   L-Phenylalanine [extracellular space] + H2O [cytosol_7] + MNXM3 [cytosol_7] => MNXM1 [cytosol_7] + MNXM9 [cytosol_7] + MNXM40333 [cytosol_7] + MNXM741664 [cytosol_7]
   Genes: HLX49_RS08270 or HLX49_RS12760

2256. MNXR146002_e7
   H+ [extracellular space] + L-Phenylalanine [extracellular space] => MNXM1 [cytosol_7] + MNXM741664 [cytosol_7]
   Genes: HLX49_RS08740

2257. MNXR123979_e2
   L-Phenylalanine [extracellular space] + H2O [cytosol_2] + MNXM3 [cytosol_2] => MNXM1 [cytosol_2] + MNXM40333 [cytosol_2] + MNXM9 [cytosol_2] + MNXM741664 [cytosol_2]
   Genes: HLX44_RS01895 or HLX44_RS09025 or HLX44_RS19115

2258. MNXR146002_e2
   H+ [extracellular space] + L-Phenylalanine [extracellular space] => MNXM1 [cytosol_2] + MNXM741664 [cytosol_2]
   Genes: HLX44_RS04510

2259. MNXR146002_c9
   H+ [extracellular space] + L-Phenylalanine [extracellular space] => MNXM1 [cytosol_9] + MNXM741664 [cytosol_9]

2260. MNXR146607_c9_r
   MNXM1 [cytosol_9] + MNXM741553 [cytosol_9] => H+ [extracellular space] + L-Tryptophan [extracellular space]

2261. MNXR146607_c10
   H+ [extracellular space] + L-Tryptophan [extracellular space] => MNXM1 [cytosol_10] + MNXM741553 [cytosol_10]
   Genes: HLX51_06405 or HLX51_13925

2262. MNXR163107_e7
   L-Tryptophan [extracellular space] + H2O [cytosol_7] + MNXM3 [cytosol_7] => MNXM1 [cytosol_7] + MNXM9 [cytosol_7] + MNXM40333 [cytosol_7] + MNXM741553 [cytosol_7]
   Genes: HLX49_RS08270 or HLX49_RS12760

2263. MNXR146607_e7
   H+ [extracellular space] + L-Tryptophan [extracellular space] => MNXM1 [cytosol_7] + MNXM741553 [cytosol_7]
   Genes: HLX49_RS08740

2264. MNXR163107_e2
   L-Tryptophan [extracellular space] + H2O [cytosol_2] + MNXM3 [cytosol_2] => MNXM1 [cytosol_2] + MNXM40333 [cytosol_2] + MNXM9 [cytosol_2] + MNXM741553 [cytosol_2]
   Genes: HLX44_RS01895 or HLX44_RS09025 or HLX44_RS19115

2265. MNXR146605_e2
   MNXM741553 [cytosol_2] => L-Tryptophan [extracellular space]

2266. MNXR146607_e2
   H+ [extracellular space] + L-Tryptophan [extracellular space] => MNXM1 [cytosol_2] + MNXM741553 [cytosol_2]
   Genes: HLX44_RS04510 or HLX44_RS12285

2267. MNXR146607_c9
   H+ [extracellular space] + L-Tryptophan [extracellular space] => MNXM1 [cytosol_9] + MNXM741553 [cytosol_9]

2268. MNXR103053_c9_r
   MNXM1 [cytosol_9] + MNXM734864 [cytosol_9] => H+ [extracellular space] + (R)-Pantothenate [extracellular space]

2269. MNXR103054_e6
   Sodium [extracellular space] + (R)-Pantothenate [extracellular space] => MNXM27 [cytosol_6] + MNXM734864 [cytosol_6]
   Genes: HLX48_RS04715 or HLX48_RS12235

2270. rxn90096_c6
   H+ [extracellular space] + MNXM27 [cytosol_6] + MNXM1107904 [cytosol_6] => Sodium [extracellular space] + MNXM13 [cytosol_6] + MNXM1106156 [cytosol_6]
   Genes: HLX48_RS01375 and HLX48_RS02190

2271. MNXR100261_c6_r
   MNXM27 [cytosol_6] + MNXM37 [cytosol_6] => Sodium [extracellular space] + L-Glutamine [extracellular space]
   Genes: HLX48_RS07185 or HLX48_RS10590

2272. MNXR100261_c9
   Sodium [extracellular space] + L-Glutamine [extracellular space] => MNXM27 [cytosol_9] + MNXM37 [cytosol_9]
   Genes: HLX52_04005

2273. MNXR101803_e9
   H+ [extracellular space] + MNXM27 [cytosol_9] => Sodium [extracellular space] + MNXM1 [cytosol_9]
   Genes: HLX52_01280

2274. MNXR99612_c9_r
   MNXM1 [cytosol_9] + MNXM617 [cytosol_9] => H+ [extracellular space] + Folate [extracellular space]

2275. MNXR99612_c2
   H+ [extracellular space] + Folate [extracellular space] => MNXM1 [cytosol_2] + MNXM617 [cytosol_2]

2276. MNXR99612_c9
   H+ [extracellular space] + Folate [extracellular space] => MNXM1 [cytosol_9] + MNXM617 [cytosol_9]

2277. MNXR100822_c9_r
   MNXM1 [cytosol_9] + MNXM728337 [cytosol_9] => H+ [extracellular space] + L-Isoleucine [extracellular space]

2278. MNXR100821_e9
   L-Isoleucine [extracellular space] + H2O [cytosol_9] + MNXM3 [cytosol_9] => MNXM1 [cytosol_9] + MNXM9 [cytosol_9] + MNXM40333 [cytosol_9] + MNXM728337 [cytosol_9]
   Genes: HLX52_12065

2279. MNXR192404_c9_r
   MNXM1 [cytosol_9] + MNXM1107821 [cytosol_9] => H+ [extracellular space] + L-Asparagine [extracellular space]

2280. MNXR96065_e2
   L-Asparagine [extracellular space] + H2O [cytosol_2] + MNXM3 [cytosol_2] => MNXM1 [cytosol_2] + MNXM40333 [cytosol_2] + MNXM9 [cytosol_2] + MNXM1107821 [cytosol_2]
   Genes: HLX44_RS01895 or HLX44_RS09025 or HLX44_RS19115

2281. MNXR96067_c2
   H+ [extracellular space] + MNXM1107821 [cytosol_2] => L-Asparagine [extracellular space] + MNXM1 [cytosol_2]
   Genes: HLX44_RS03360 or HLX44_RS17515 or HLX44_RS21635

2282. MNXR192404_e2
   H+ [extracellular space] + L-Asparagine [extracellular space] => MNXM1 [cytosol_2] + MNXM1107821 [cytosol_2]
   Genes: HLX44_RS04510

2283. MNXR96057_e2
   L-Asparagine [extracellular space] + Sodium [extracellular space] => MNXM27 [cytosol_2] + MNXM1107821 [cytosol_2]
   Genes: HLX44_RS06670 or HLX44_RS11935

2284. MNXR192404_c9
   H+ [extracellular space] + L-Asparagine [extracellular space] => MNXM1 [cytosol_9] + MNXM1107821 [cytosol_9]

2285. MNXR96065_e6
   L-Asparagine [extracellular space] + MNXM3 [cytosol_6] + H2O [cytosol_6] => MNXM1 [cytosol_6] + MNXM40333 [cytosol_6] + MNXM9 [cytosol_6] + MNXM1107821 [cytosol_6]
   Genes: HLX48_RS02595 or HLX48_RS05260 or HLX48_RS06195

2286. MNXR96067_c6
   H+ [extracellular space] + MNXM1107821 [cytosol_6] => L-Asparagine [extracellular space] + MNXM1 [cytosol_6]
   Genes: HLX48_RS07185

2287. MNXR96057_e6
   L-Asparagine [extracellular space] + Sodium [extracellular space] => MNXM27 [cytosol_6] + MNXM1107821 [cytosol_6]
   Genes: HLX48_RS08340

2288. MNXR192404_c6_r
   MNXM1 [cytosol_6] + MNXM1107821 [cytosol_6] => H+ [extracellular space] + L-Asparagine [extracellular space]
   Genes: HLX48_RS07185

2289. MNXR192404_c6
   H+ [extracellular space] + L-Asparagine [extracellular space] => MNXM1 [cytosol_6] + MNXM1107821 [cytosol_6]
   Genes: HLX48_RS07185

2290. MNXR188163_c6_r
   MNXM1 [cytosol_6] + MNXM1103400 [cytosol_6] => H+ [extracellular space] + Guanosine-e0 [extracellular space]
   Genes: HLX48_RS00205

2291. MNXR188163_c6
   H+ [extracellular space] + Guanosine-e0 [extracellular space] => MNXM1 [cytosol_6] + MNXM1103400 [cytosol_6]
   Genes: HLX48_RS00205

2292. MNXR189341_e6
   H+ [extracellular space] + MNXM1103400 [cytosol_6] => Guanosine-e0 [extracellular space] + MNXM1 [cytosol_6]

2293. MNXR188163_c5
   H+ [extracellular space] + Guanosine-e0 [extracellular space] => MNXM1 [cytosol_5] + MNXM1103400 [cytosol_5]
   Genes: HLX47_RS03925

2294. MNXR188163_c5_r
   MNXM1 [cytosol_5] + MNXM1103400 [cytosol_5] => H+ [extracellular space] + Guanosine-e0 [extracellular space]
   Genes: HLX47_RS03925

2295. MNXR188163_c8
   H+ [extracellular space] + Guanosine-e0 [extracellular space] => MNXM1 [cytosol_8] + MNXM1103400 [cytosol_8]
   Genes: HLX50_03125

2296. MNXR188163_c8_r
   MNXM1 [cytosol_8] + MNXM1103400 [cytosol_8] => H+ [extracellular space] + Guanosine-e0 [extracellular space]
   Genes: HLX50_03125

2297. MNXR188163_e12
   H+ [extracellular space] + Guanosine-e0 [extracellular space] => MNXM1 [cytosol_12] + MNXM1103400 [cytosol_12]

2298. MNXR153860_e12
   MNXM1 [cytosol_12] + MNXM1091697 [cytosol_12] => H+ [extracellular space] + MNXM1091697 [extracellular space]

2299. MNXR153862_e12
   MNXM1 [cytosol_12] + MNXM1091698 [cytosol_12] => H+ [extracellular space] + MNXM1091698 [extracellular space]

2300. MNXR153891_e12
   MNXM1 [cytosol_12] + MNXM1091714 [cytosol_12] => H+ [extracellular space] + MNXM1091714 [extracellular space]

2301. MNXR153891_e12_r
   H+ [extracellular space] + MNXM1091714 [extracellular space] => MNXM1 [cytosol_12] + MNXM1091714 [cytosol_12]

2302. export_MNXM1091714_12
   MNXM1091714 [cytosol_12] => MNXM1091714 [extracellular space]

2303. MNXR153891_e11_r
   H+ [extracellular space] + MNXM1091714 [extracellular space] => MNXM1 [cytosol_11] + MNXM1091714 [cytosol_11]

2304. MNXR153891_e11
   MNXM1 [cytosol_11] + MNXM1091714 [cytosol_11] => H+ [extracellular space] + MNXM1091714 [extracellular space]

2305. export_MNXM1091714_11
   MNXM1091714 [cytosol_11] => MNXM1091714 [extracellular space]

2306. MNXR153860_e11
   MNXM1 [cytosol_11] + MNXM1091697 [cytosol_11] => H+ [extracellular space] + MNXM1091697 [extracellular space]

2307. MNXR153862_e11
   MNXM1 [cytosol_11] + MNXM1091698 [cytosol_11] => H+ [extracellular space] + MNXM1091698 [extracellular space]

2308. MNXR153892_e11
   MNXM1 [cytosol_11] + MNXM1091720 [cytosol_11] => H+ [extracellular space] + MNXM1091720 [extracellular space]

2309. MNXR153892_e12_r
   H+ [extracellular space] + MNXM1091720 [extracellular space] => MNXM1 [cytosol_12] + MNXM1091720 [cytosol_12]

2310. MNXR153892_e12
   MNXM1 [cytosol_12] + MNXM1091720 [cytosol_12] => H+ [extracellular space] + MNXM1091720 [extracellular space]

2311. MNXR153892_e11_r
   H+ [extracellular space] + MNXM1091720 [extracellular space] => MNXM1 [cytosol_11] + MNXM1091720 [cytosol_11]

2312. MNXR153964_e11
   MNXM1 [cytosol_11] + MNXM1091853 [cytosol_11] => H+ [extracellular space] + MNXM1091853 [extracellular space]

2313. MNXR153964_e12_r
   H+ [extracellular space] + MNXM1091853 [extracellular space] => MNXM1 [cytosol_12] + MNXM1091853 [cytosol_12]

2314. MNXR153964_e12
   MNXM1 [cytosol_12] + MNXM1091853 [cytosol_12] => H+ [extracellular space] + MNXM1091853 [extracellular space]

2315. MNXR153964_e11_r
   H+ [extracellular space] + MNXM1091853 [extracellular space] => MNXM1 [cytosol_11] + MNXM1091853 [cytosol_11]

2316. MNXR96759_e11
   Cellobiose [extracellular space] + 2 MNXM1 [cytosol_11] + MNXM73 [cytosol_11] => MNXM23 [cytosol_11] + MNXM728642 [cytosol_11]
   Genes: HRD57_04755 or (HRD57_09120 and HRD57_09125) or (HRD57_04330 and HRD57_05000) or (HRD57_05000 and HRD57_07685)

2317. MNXR157517_e11_r
   MNXM23 [cytosol_11] + MNXM1103987 [cytosol_11] => D-Galactose [extracellular space] + MNXM73 [cytosol_11]
   Genes: HRD57_08350 and HRD57_04330

2318. MNXR157517_e5
   D-Galactose [extracellular space] + MNXM73 [cytosol_5] => MNXM1103987 [cytosol_5] + MNXM23 [cytosol_5]
   Genes: HLX47_RS10145 and HLX47_RS10150

2319. MNXR157517_e8
   D-Galactose [extracellular space] + MNXM73 [cytosol_8] => MNXM23 [cytosol_8] + MNXM1103987 [cytosol_8]
   Genes: HLX50_22460

2320. MNXR188359_c8_r
   MNXM23 [cytosol_8] + MNXM1104316 [cytosol_8] => Maltose [extracellular space] + MNXM73 [cytosol_8]
   Genes: HLX50_22460

2321. MNXR178938_c10
   H+ [extracellular space] + Maltose [extracellular space] => MNXM1 [cytosol_10] + MNXM1106000 [cytosol_10]
   Genes: HLX51_04955 or HLX51_05905

2322. MNXR174892_e7
   Maltose [extracellular space] + H2O [cytosol_7] + MNXM3 [cytosol_7] => MNXM1 [cytosol_7] + MNXM9 [cytosol_7] + MNXM40333 [cytosol_7] + MNXM1106000 [cytosol_7]
   Genes: HLX49_RS03755 or HLX49_RS04340 or HLX49_RS06270 or HLX49_RS07290 or (HLX49_RS06275 and HLX49_RS07925) or (HLX49_RS04335 and HLX49_RS04340 and HLX49_RS04345)

2323. MNXR188359_e7
   Maltose [extracellular space] + MNXM73 [cytosol_7] => MNXM23 [cytosol_7] + MNXM1104316 [cytosol_7]
   Genes: (HLX49_RS06935 and HLX49_RS07090 and HLX49_RS10945) or (HLX49_RS01010 and HLX49_RS07090 and HLX49_RS09185 and HLX49_RS16390)

2324. MNXR178938_e7
   H+ [extracellular space] + Maltose [extracellular space] => MNXM1 [cytosol_7] + MNXM1106000 [cytosol_7]
   Genes: HLX49_RS00260

2325. MNXR174892_e2
   Maltose [extracellular space] + H2O [cytosol_2] + MNXM3 [cytosol_2] => MNXM1 [cytosol_2] + MNXM40333 [cytosol_2] + MNXM9 [cytosol_2] + MNXM1106000 [cytosol_2]
   Genes: HLX44_RS03055 or HLX44_RS06040 or HLX44_RS12125 or (HLX44_RS06565 and HLX44_RS06035) or (HLX44_RS06560 and HLX44_RS11330) or (HLX44_RS13405 and HLX44_RS13410 and HLX44_RS13415) or (HLX44_RS23100 and HLX44_RS23095 and HLX44_RS23090)

2326. MNXR188359_e2
   Maltose [extracellular space] + MNXM73 [cytosol_2] => MNXM23 [cytosol_2] + MNXM1104316 [cytosol_2]
   Genes: (HLX44_RS01010 and HLX44_RS09320 and HLX44_RS10640) or (HLX44_RS02470 and HLX44_RS02475 and HLX44_RS19940)

2327. MNXR178938_e2
   H+ [extracellular space] + Maltose [extracellular space] => MNXM1 [cytosol_2] + MNXM1106000 [cytosol_2]
   Genes: HLX44_RS11335

2328. MNXR188359_e9
   Maltose [extracellular space] + MNXM73 [cytosol_9] => MNXM23 [cytosol_9] + MNXM1104316 [cytosol_9]

2329. MNXR178938_e9
   H+ [extracellular space] + Maltose [extracellular space] => MNXM1 [cytosol_9] + MNXM1106000 [cytosol_9]
   Genes: HLX52_10895

2330. MNXR174892_c9
   Maltose [extracellular space] + H2O [cytosol_9] + MNXM3 [cytosol_9] => MNXM1 [cytosol_9] + MNXM9 [cytosol_9] + MNXM40333 [cytosol_9] + MNXM1106000 [cytosol_9]
   Genes: HLX52_04460

2331. MNXR153059_c9
   4 H+ [extracellular space] + MNXM9 [cytosol_9] + MNXM40333 [cytosol_9] => 3 MNXM1 [cytosol_9] + H2O [cytosol_9] + MNXM3 [cytosol_9]
   Genes: HLX52_07905 or HLX52_10650

2332. MNXR191809_e9
   L-alanine-D-glutamate-meso-2,6-diaminoheptanedioate [extracellular space] + H2O [cytosol_9] + MNXM3 [cytosol_9] => MNXM1 [cytosol_9] + MNXM9 [cytosol_9] + MNXM1107671 [cytosol_9] + MNXM40333 [cytosol_9]
   Genes: HLX52_11470

2333. MNXR95050_e9
   L-alanine-D-glutamate-meso-2,6-diaminoheptanedioate-D-alanine [extracellular space] + H2O [cytosol_9] + MNXM3 [cytosol_9] => MNXM1 [cytosol_9] + MNXM9 [cytosol_9] + MNXM40333 [cytosol_9] + MNXM59271 [cytosol_9]

2334. MNXR95425_e9
   H2O [cytosol_9] + MNXM3 [cytosol_9] + MNXM664 [cytosol_9] => R Acetoin [extracellular space] + MNXM1 [cytosol_9] + MNXM9 [cytosol_9] + MNXM40333 [cytosol_9]
   Genes: HLX52_04595

2335. MNXR95424_e6
   R Acetoin [extracellular space] + MNXM3 [cytosol_6] + H2O [cytosol_6] => MNXM1 [cytosol_6] + MNXM40333 [cytosol_6] + MNXM9 [cytosol_6] + MNXM664 [cytosol_6]
   Genes: HLX48_RS00290 or HLX48_RS00285

2336. MNXR145214_c6_r
   MNXM1 [cytosol_6] + MNXM1107769 [cytosol_6] => H+ [extracellular space] + L-Histidine [extracellular space]
   Genes: HLX48_RS06010 or HLX48_RS12135

2337. MNXR100644_e6
   L-Histidine [extracellular space] + MNXM3 [cytosol_6] + H2O [cytosol_6] => MNXM1 [cytosol_6] + MNXM40333 [cytosol_6] + MNXM9 [cytosol_6] + MNXM1107769 [cytosol_6]
   Genes: HLX48_RS01710 or HLX48_RS01730 or HLX48_RS01735 or HLX48_RS02595 or HLX48_RS05260 or HLX48_RS06195